One subsystem of YL45 (AGStecher/OMM12-Resource), a genome-scale metabolic model of Turicimonas muris: 56 reactions and 6 genes.

1. Dodecanoyl-[acyl-carrier protein]:malonyl-CoA C-acyltransferase(decarboxylating, oxoacyl- and enoyl-reducing), EC 1.3.1.9
   H+ + NADH + (2E)-Dodecenoyl-[acp] => NAD + Dodecanoyl-ACP  (cytosol)
   Genes: QQQ95969_1 or QQQ96344_1 or QQQ96967_1

2. dodecanoyl-[acyl-carrier-protein]:malonyl-[acyl-carrier-protein] C-acyltransferase (decarboxylating), EC 2.3.1.179, 2.3.1.41
   H+ + Dodecanoyl-ACP + Malonyl-acyl-carrierprotein- => CO2 + 3-oxotetradecanoyl-acp + ACP  (cytosol)
   Genes: QQQ95969_1 or QQQ96633_1 or QQQ96636_1

3. (3R)-3-Hydroxytetradecanoyl-[acyl-carrier-protein]:NADP+ oxidoreductase, EC 1.1.1.100
   NADP + HMA <=> H+ + NADPH + 3-oxotetradecanoyl-acp  (cytosol)
   Genes: QQQ95969_1 or QQQ96634_1

4. (3R)-3-Hydroxybutanoyl-[acyl-carrier-protein] hydro-lyase, EC 4.2.1.59, 4.2.1.58, 4.2.1.60, 4.2.1.61
   (R)-3-Hydroxybutanoyl-[acyl-carrier protein] => H2O + But-2-enoyl-[acyl-carrier protein]  (cytosol)

5. Butyryl-[acyl-carrier protein]:malonyl-CoA C-acyltransferase(decarboxylating, oxoacyl- and enoyl-reducing), EC 1.3.1.9
   H+ + NADH + But-2-enoyl-[acyl-carrier protein] => NAD + Butyryl-ACP  (cytosol)
   Genes: QQQ95969_1 or QQQ96344_1 or QQQ96967_1

6. butyryl-[acyl-carrier protein]:malonyl-[acyl-carrier-protein] C-acyltransferase (decarboxylating), EC 2.3.1.179, 2.3.1.41
   H+ + Butyryl-ACP + Malonyl-acyl-carrierprotein- => CO2 + 3-Oxohexanoyl-[acp] + ACP  (cytosol)
   Genes: QQQ95969_1 or QQQ96633_1 or QQQ96636_1

7. (3R)-3-Hydroxyhexanoyl-[acyl-carrier-protein]:NADP+ oxidoreductase, EC 1.1.1.100
   NADP + D-3-Hydroxyhexanoyl-[acp] <=> H+ + NADPH + 3-Oxohexanoyl-[acp]  (cytosol)
   Genes: QQQ95969_1 or QQQ96634_1

8. 3-hydroxyacyl-[acyl-carrier-protein] dehydratase (n-C4:0), EC 4.2.1.59, 4.2.1.58, 4.2.1.60, 4.2.1.61
   (R)-3-Hydroxyacyl-[acyl-carrier protein] <=> H2O + But-2-enoyl-[acyl-carrier protein]  (cytosol)

9. (3R)-3-Hydroxybutanoyl-[acyl-carrier-protein] hydro-lyase, EC 2.3.1.86
   D-3-Hydroxyhexanoyl-[acp] <=> H2O + (2E)-Hexenoyl-[acp]  (cytosol)
   Genes: QQQ95969_1

10. Hexanoyl-[acyl-carrier protein]:malonyl-CoA C-acyltransferase(decarboxylating, oxoacyl- and enoyl-reducing), EC 1.3.1.9
   H+ + NADH + (2E)-Hexenoyl-[acp] => NAD + Hexanoyl-ACP  (cytosol)
   Genes: QQQ95969_1 or QQQ96344_1 or QQQ96967_1

11. hexanoyl-[acyl-carrier protein]:malonyl-[acyl-carrier-protein] C-acyltransferase (decarboxylating), EC 2.3.1.179, 2.3.1.41
   H+ + Hexanoyl-ACP + Malonyl-acyl-carrierprotein- => CO2 + 3-oxooctanoyl-acp + ACP  (cytosol)
   Genes: QQQ95969_1 or QQQ96633_1 or QQQ96636_1

12. (3R)-3-Hydroxyoctanoyl-[acyl-carrier-protein]:NADP+ oxidoreductase, EC 1.1.1.100
   NADP + (R)-3-Hydroxyoctanoyl-[acyl-carrier protein] <=> H+ + NADPH + 3-oxooctanoyl-acp  (cytosol)
   Genes: QQQ95969_1 or QQQ96634_1

13. (3R)-3-Hydroxypalmitoyl-[acyl-carrier-protein] hydro-lyase, EC 2.3.1.86
   R-3-hydroxypalmitoyl-acyl-carrierprotein- <=> H2O + (2E)-Hexadecenoyl-[acp]  (cytosol)
   Genes: QQQ95969_1

14. Hexadecanoyl-[acyl-carrier protein]:malonyl-CoA C-acyltransferase(decarboxylating, oxoacyl- and enoyl-reducing), EC 1.3.1.9
   H+ + NADH + (2E)-Hexadecenoyl-[acp] => NAD + hexadecanoyl-acp  (cytosol)
   Genes: QQQ95969_1 or QQQ96344_1 or QQQ96967_1

15. trans hexadecenoyl-[acp] reductase, EC 1.3.1.9
   H+ + NADH + (2E)-Hexadecenoyl-[acp] => NAD + Palmitoyl-ACP  (cytosol)
   Genes: QQQ96344_1 or QQQ96967_1

16. 3-oxoacyl-[acyl-carrier-protein] synthase (n-C18:0), EC 2.3.1.179, 2.3.1.41
   H+ + Malonyl-acyl-carrierprotein- + Palmitoyl-ACP => CO2 + ACP + 3-Oxooctadecanoyl-[acyl-carrier protein]  (cytosol)
   Genes: QQQ96636_1

17. 3-oxoacyl-[acyl-carrier-protein] reductase (n-C18:0), EC 1.1.1.100
   H+ + NADPH + 3-Oxooctadecanoyl-[acyl-carrier protein] <=> NADP + R-3-Hydroxyoctadecanoyl-acyl-carrierprotein-  (cytosol)
   Genes: QQQ96634_1

18. 3-hydroxyacyl-[acyl-carrier-protein] dehydratase (n-C18:0), EC 4.2.1.59, 4.2.1.58, 4.2.1.60, 4.2.1.61
   R-3-Hydroxyoctadecanoyl-acyl-carrierprotein- => H2O + trans-octadec-2-enoyl-[acyl-carrier protein]  (cytosol)

19. (3R)-3-Hydroxybutanoyl-[acyl-carrier-protein] hydro-lyase, EC 2.3.1.86
   (R)-3-Hydroxyoctanoyl-[acyl-carrier protein] => H2O + (2E)-Octenoyl-[acp]  (cytosol)
   Genes: QQQ95969_1

20. Octanoyl-[acyl-carrier protein]:malonyl-CoA C-acyltransferase(decarboxylating, oxoacyl- and enoyl-reducing), EC 1.3.1.9
   H+ + NADH + (2E)-Octenoyl-[acp] => NAD + Octanoyl-ACP  (cytosol)
   Genes: QQQ95969_1 or QQQ96344_1 or QQQ96967_1

21. Octanoyl-[acyl-carrier protein]:malonyl-[acyl-carrier-protein] C-acyltransferase (decarboxylating), EC 2.3.1.179, 2.3.1.41
   H+ + Octanoyl-ACP + Malonyl-acyl-carrierprotein- => CO2 + 3-oxodecanoyl-acp + ACP  (cytosol)
   Genes: QQQ95969_1 or QQQ96633_1 or QQQ96636_1

22. (3R)-3-Hydroxydecanoyl-[acyl-carrier-protein]:NADP+ oxidoreductase, EC 1.1.1.100
   H+ + NADPH + 3-oxodecanoyl-acp => NADP + (R)-3-Hydroxydecanoyl-[acyl-carrier protein]  (cytosol)
   Genes: QQQ95969_1 or QQQ96634_1

23. (3R)-3-Hydroxybutanoyl-[acyl-carrier-protein] hydro-lyase, EC 2.3.1.86
   (R)-3-Hydroxydecanoyl-[acyl-carrier protein] <=> H2O + (2E)-Decenoyl-[acp]  (cytosol)
   Genes: QQQ95969_1

24. Decanoyl-[acyl-carrier protein]:malonyl-CoA C-acyltransferase(decarboxylating, oxoacyl- and enoyl-reducing), EC 1.3.1.9
   H+ + NADH + (2E)-Decenoyl-[acp] => NAD + Decanoyl-ACP  (cytosol)
   Genes: QQQ95969_1 or QQQ96344_1 or QQQ96967_1

25. Decanoyl-[acyl-carrier protein]:malonyl-[acyl-carrier-protein] C-acyltransferase (decarboxylating), EC 2.3.1.179, 2.3.1.41
   H+ + Decanoyl-ACP + Malonyl-acyl-carrierprotein- => CO2 + 3-oxododecanoyl-acp + ACP  (cytosol)
   Genes: QQQ95969_1 or QQQ96633_1 or QQQ96636_1

26. (3R)-3-Hydroxydodecanoyl-[acyl-carrier-protein]:NADP+ oxidoreductase, EC 1.1.1.100
   NADP + D-3-Hydroxydodecanoyl-[acp] <=> H+ + NADPH + 3-oxododecanoyl-acp  (cytosol)
   Genes: QQQ95969_1 or QQQ96634_1

27. (3R)-3-Hydroxypalmitoyl-[acyl-carrier-protein] hydro-lyase, EC 2.3.1.86
   HMA <=> H2O + (2E)-Tetradecenoyl-[acp]  (cytosol)
   Genes: QQQ95969_1

28. Tetradecanoyl-[acyl-carrier protein]:malonyl-CoA C-acyltransferase(decarboxylating, oxoacyl- and enoyl-reducing), EC 1.3.1.9
   H+ + NADH + (2E)-Tetradecenoyl-[acp] => NAD + Myristoyl-ACP  (cytosol)
   Genes: QQQ95969_1 or QQQ96344_1 or QQQ96967_1

29. Tetradecanoyl-[acyl-carrier protein]:malonyl-[acyl-carrier-protein] C-acyltransferase (decarboxylating), EC 2.3.1.179, 2.3.1.41
   H+ + Myristoyl-ACP + Malonyl-acyl-carrierprotein- => CO2 + 3-oxohexadecanoyl-acp + ACP  (cytosol)
   Genes: QQQ95969_1 or QQQ96633_1 or QQQ96636_1

30. (3R)-3-Hydroxypalmitoyl-[acyl-carrier-protein]:NADP+ oxidoreductase, EC 1.1.1.100
   NADP + R-3-hydroxypalmitoyl-acyl-carrierprotein- <=> H+ + NADPH + 3-oxohexadecanoyl-acp  (cytosol)
   Genes: QQQ95969_1 or QQQ96634_1

31. (3R)-3-Hydroxybutanoyl-[acyl-carrier protein]:NADP+ oxidoreductase, EC 1.1.1.100
   NADP + (R)-3-Hydroxybutanoyl-[acyl-carrier protein] <=> H+ + NADPH + Acetoacetyl-ACP  (cytosol)
   Genes: QQQ95969_1 or QQQ96634_1

32. Acyl-[acyl-carrier-protein]:malonyl-[acyl-carrier-protein] C-acyltransferase (decarboxylating), EC 2.3.1.179, 2.3.1.41
   H+ + Malonyl-acyl-carrierprotein- + Acetyl-ACP => CO2 + Acetoacetyl-ACP + ACP  (cytosol)
   Genes: QQQ95969_1 or QQQ96633_1 or QQQ96636_1

33. acyl-[acyl-carrier-protein]:NAD+ oxidoreductase, EC 1.3.1.9
   H+ + NADH + trans-2,3-Dehydroacyl-[acyl-carrier protein] => NAD + Acyl-[acyl-carrier protein]  (cytosol)
   Genes: QQQ96344_1 or QQQ96967_1

34. (3R)-3-Hydroxypalmitoyl-[acyl-carrier protein] hydro-lyase, EC 4.2.1.59, 4.2.1.58, 4.2.1.60, 4.2.1.61
   R-3-hydroxypalmitoyl-acyl-carrierprotein- <=> H2O + 2-Hexadecenoyl-[acyl-carrier protein]  (cytosol)

35. rxn07579, EC 1.3.1.9
   H+ + NADH + (2E)-Octadecenoyl-[acp] => NAD + Stearoyl-[acyl-carrier protein]  (cytosol)
   Genes: QQQ96344_1 or QQQ96967_1

36. 3-oxoacyl-[acyl-carrier-protein] synthase (n-C12:1), EC 2.3.1.179, 2.3.1.41
   H+ + Malonyl-acyl-carrierprotein- + cis-dec-3-enoyl-[acyl-carrier protein] => CO2 + ACP + 3-oxo-cis-dodec-5-enoyl-[acyl-carrier protein]  (cytosol)
   Genes: QQQ96636_1

37. 3-oxoacyl-[acyl-carrier-protein] reductase (n-C12:1), EC 1.1.1.100
   H+ + NADPH + 3-oxo-cis-dodec-5-enoyl-[acyl-carrier protein] <=> NADP + (R)-3-hydroxy-cis-dodec-5-enoyl-[acyl-carrier protein]  (cytosol)
   Genes: QQQ96634_1

38. 3-hydroxyacyl-[acyl-carrier-protein] dehydratase (n-C12:1), EC 4.2.1.59, 4.2.1.58, 4.2.1.60, 4.2.1.61
   (R)-3-hydroxy-cis-dodec-5-enoyl-[acyl-carrier protein] => H2O + trans-3-cis-5-dodecenoyl-[acyl-carrier protein]  (cytosol)

39. enoyl-[acyl-carrier-protein] reductase (NADH) (n-C12:1), EC 1.3.1.9
   H+ + NADH + trans-3-cis-5-dodecenoyl-[acyl-carrier protein] <=> NAD + cis-dodec-5-enoyl-[acyl-carrier protein]  (cytosol)
   Genes: QQQ96344_1 or QQQ96967_1

40. 3-oxoacyl-[acyl-carrier-protein] synthase (n-C14:1), EC 2.3.1.179, 2.3.1.41
   H+ + Malonyl-acyl-carrierprotein- + cis-dodec-5-enoyl-[acyl-carrier protein] => CO2 + ACP + 3-oxo-cis-myristol-7-eoyl-[acyl-carrier protein]  (cytosol)
   Genes: QQQ96636_1

41. 3-oxoacyl-[acyl-carrier-protein] reductase (n-C14:1), EC 1.1.1.100
   H+ + NADPH + 3-oxo-cis-myristol-7-eoyl-[acyl-carrier protein] <=> NADP + (R)-3-hydroxy-cis-myristol-7-eoyl-[acyl-carrier protein]  (cytosol)
   Genes: QQQ96634_1

42. 3-hydroxyacyl-[acyl-carrier-protein] dehydratase (n-C14:1), EC 4.2.1.59, 4.2.1.58, 4.2.1.60, 4.2.1.61
   (R)-3-hydroxy-cis-myristol-7-eoyl-[acyl-carrier protein] => H2O + trans-3-cis-7-myristoleoyl-[acyl-carrier protein]  (cytosol)

43. enoyl-[acyl-carrier-protein] reductase (NADH) (n-C14:1), EC 1.3.1.9
   H+ + NADH + trans-3-cis-7-myristoleoyl-[acyl-carrier protein] <=> NAD + Tetradecenoyl-ACP  (cytosol)
   Genes: QQQ96344_1 or QQQ96967_1

44. 3-oxoacyl-[acyl-carrier-protein] synthase (n-C16:1), EC 2.3.1.179, 2.3.1.41
   H+ + Malonyl-acyl-carrierprotein- + Tetradecenoyl-ACP => CO2 + ACP + 3-oxo-cis-palm-9-eoyl-[acyl-carrier protein]  (cytosol)
   Genes: QQQ96636_1

45. 3-oxoacyl-[acyl-carrier-protein] reductase (n-C16:1), EC 1.1.1.100
   H+ + NADPH + 3-oxo-cis-palm-9-eoyl-[acyl-carrier protein] <=> NADP + (R)-3-hydroxy-cis-palm-9-eoyl-[acyl-carrier protein]  (cytosol)
   Genes: QQQ96634_1

46. 3-hydroxyacyl-[acyl-carrier-protein] dehydratase (n-C16:1), EC 4.2.1.59, 4.2.1.58, 4.2.1.60, 4.2.1.61
   (R)-3-hydroxy-cis-palm-9-eoyl-[acyl-carrier protein] => H2O + trans-3-cis-9-palmitoleoyl-[acyl-carrier protein]  (cytosol)

47. enoyl-[acyl-carrier-protein] reductase (NADH) (n-C16:1), EC 1.3.1.9
   H+ + NADH + trans-3-cis-9-palmitoleoyl-[acyl-carrier protein] <=> NAD + Hexadecenoyl-ACP  (cytosol)
   Genes: QQQ96344_1 or QQQ96967_1

48. 3-oxoacyl-[acyl-carrier-protein] synthase (n-C18:1), EC 2.3.1.179, 2.3.1.41
   H+ + Malonyl-acyl-carrierprotein- + Hexadecenoyl-ACP => CO2 + ACP + 3-oxo-cis-vacc-11-enoyl-[acyl-carrier protein]  (cytosol)
   Genes: QQQ96636_1

49. 3-oxoacyl-[acyl-carrier-protein] reductase (n-C18:1), EC 1.1.1.100
   H+ + NADPH + 3-oxo-cis-vacc-11-enoyl-[acyl-carrier protein] <=> NADP + (R)-3-hydroxy-cis-vacc-11-enoyl-[acyl-carrier protein]  (cytosol)
   Genes: QQQ96634_1

50. 3-hydroxyacyl-[acyl-carrier-protein] dehydratase (n-C18:1), EC 4.2.1.59, 4.2.1.58, 4.2.1.60, 4.2.1.61
   (R)-3-hydroxy-cis-vacc-11-enoyl-[acyl-carrier protein] => H2O + trans-3-cis-11-vacceoyl-[acyl-carrier protein]  (cytosol)

51. enoyl-[acyl-carrier-protein] reductase (NADH) (n-C18:1), EC 1.3.1.9
   H+ + NADH + trans-3-cis-11-vacceoyl-[acyl-carrier protein] <=> NAD + Octadecenoyl-ACP  (cytosol)
   Genes: QQQ96344_1 or QQQ96967_1

52. b-ketoacyl synthetase (Iso-C14:0), EC 2.3.1.179, 2.3.1.41
   12 H+ + 8 NADPH + 4 Malonyl-acyl-carrierprotein- + Iso-C6:0 ACP => 4 H2O + 4 CO2 + 8 NADP + 4 ACP + Iso-C14:0 ACP  (cytosol)
   Genes: QQQ96636_1

53. b-ketoacyl synthetase (Iso-C15:0), EC 2.3.1.179, 2.3.1.41
   12 H+ + 8 NADPH + 4 Malonyl-acyl-carrierprotein- + Iso-C7:0 ACP => 4 H2O + 4 CO2 + 8 NADP + 4 ACP + iso-C15:0 ACP  (cytosol)
   Genes: QQQ96636_1

54. b-ketoacyl synthetase (C15:0), EC 2.3.1.179, 2.3.1.41
   15 H+ + 10 NADPH + 5 Malonyl-acyl-carrierprotein- + Fatty Acid (n-C5:0 ACP) => 5 H2O + 5 CO2 + 10 NADP + 5 ACP + pentadecanoyl-ACP (n-C15:0ACP)  (cytosol)
   Genes: QQQ96636_1

55. b-ketoacyl synthetase (Iso-C16:0), EC 2.3.1.179, 2.3.1.41
   15 H+ + 10 NADPH + 5 Malonyl-acyl-carrierprotein- + Iso-C6:0 ACP => 5 H2O + 5 CO2 + 10 NADP + 5 ACP + Iso-C16:0 ACP  (cytosol)
   Genes: QQQ96636_1

56. b-ketoacyl synthetase (C17:0), EC 2.3.1.179, 2.3.1.41
   18 H+ + 12 NADPH + 6 Malonyl-acyl-carrierprotein- + Fatty Acid (n-C5:0 ACP) => 6 H2O + 6 CO2 + 12 NADP + 6 ACP + heptadecanoyl-ACP (n-C17:0ACP)  (cytosol)
   Genes: QQQ96636_1

Subsystem: gondoate biosynthesis (anaerobic)